Aromatic Acid Breakdown in an organism or community that the file does not name
Subsystem of P3_G8 (Mvgnu/glyclact), a genome-scale metabolic model of an organism or community that the file does not name. It holds 3 reactions and 3 genes.
The model file names no subsystems; reactions are grouped by the subsystem or pathway that their identifiers have in BiGG, VMH, KEGG or MetaCyc, so a group may be only a fragment of its pathway.

- 3 Hydroxyphenylacetic acid C8H8O3 [periplasm] + H+ [periplasm] → 3 Hydroxyphenylacetic acid C8H8O3 [cytosol] + H+ [cytosol]. HPA permease, no gene assigned.
- 3 Hydroxyphenylacetic acid C8H8O3 + H+ + NADH + O2 → 3-4-Dihydroxyphenylacetate + H2O + NAD+ in the cytosol. HPA monooxygenase (EC 1.14.13.3, 1.14.14.9), encoded by MAJGOJGM_01000.
- 5-Carboxy-2-oxohept-3-enedioate + H+ → 2-Hydroxyhepta-2-4-dienedioate + CO2 in the cytosol. OPET decarboxylase, encoded by MAJGOJGM_05064 or MAJGOJGM_06866.